Mannan Metabolism in an organism or community that the file does not name
Subsystem of SRR9205757.asm1 (Gibbons-Lab/2021_microbiome_course_data), a genome-scale metabolic model of an organism or community that the file does not name. It holds 3 reactions and 1 gene.
The model file names no subsystems; reactions are grouped by the subsystem or pathway that their identifiers have in BiGG, VMH, KEGG or MetaCyc, so a group may be only a fragment of its pathway.

1. Mannase (MANA3)
   H2O + Mannotetraose → D-Mannose + Mannotriose (beta-1,4)  (cytosol)
   Genes: k141_114_126

2. Mannase (MANA2)
   H2O + Mannotriose (beta-1,4) → D-Mannose + Mannobiose (beta-1,4)  (cytosol)
   Genes: k141_114_126

3. Mannase (MANA1)
   H2O + Mannobiose (beta-1,4) → 2 D-Mannose  (cytosol)
   Genes: k141_114_126